979627.3 (emmamglass/ProbioticsAndWomensHealth), a genome-scale metabolic model of Lachnoanaerobaculum orale: subsystems with one or two reactions
The model file names no subsystems; reactions are grouped by the subsystem or pathway that their identifiers have in BiGG, VMH, KEGG or MetaCyc, so a group may be only a fragment of its pathway.
Identifiers like lua:D4A81_02640 are KEGG genes, often of other species, which seem to stand in for this genome's matching genes.

1. Acetate Kinase (Ec:2.7.2.1), EC 2.7.2.15
   Acetate + ATP <=> Acetylphosphate + ADP  (cytosol)
   Genes: lua:D4A81_02640
2. Acetyl-Coa:Phosphate Acetyltransferase, EC 2.3.1.8
   Phosphate + Acetyl-CoA <=> CoA + Acetylphosphate  (cytosol)
   Genes: lua:D4A81_02635
Subsystem: Taurine and hypotaurine metabolism

1. Aldehyde:NAD+ oxidoreductase, EC 1.2.1.3
   Perillaldehyde + H2O + NAD <=> Perillic acid + NADH + 2 H+  (cytosol)
   Genes: lua:D4A81_01870 or lua:D4A81_05130
2. 4-isopropenyl-7-methyloxepan-2-one lactonohydrolase, EC 3.1.1.83
   (4S,7R)-4-Isopropenyl-7-methyl-2-oxo-oxepanone + H2O => (3S)-6-Hydroxy-3-isopropenyl-heptanoate + H+  (cytosol)
   Genes: lmoi:VV02_16325
Subsystem: Limonene and pinene degradation

1. D-Glucuronolactone:NAD+ oxidoreductase, EC 1.2.1.3
   Glucurone + 2 H2O + NAD <=> D-Glucarate + NADH + 3 H+  (cytosol)
   Genes: lua:D4A81_01870 or lua:D4A81_05130
Subsystem: Ascorbate and aldarate metabolism

1. 3-hydroxy-5-methylhex-4-enoyl-CoA:NAD+ oxidoreductase, EC 1.1.1.35
   3-Hydroxy-5-methylhex-4-enoyl-CoA + NAD <=> 5-Methyl-3-oxo-4-hexenoyl-CoA + NADH + H+  (cytosol)
   Genes: mol:YLM1_0538
Subsystem: Geraniol degradation

1. S-Adenosyl-L-Methionine:Caffeoyl-Coa 3-O-Methyltransferase, EC 2.1.1.104
   5-Hydroxyferuloyl-CoA + S-Adenosyl-L-methionine <=> Sinapoyl-CoA + S-Adenosyl-homocysteine + H+  (cytosol)
   Genes: bce:BC4378
2. Beta-D-Glucosyl-2-Coumarinate Glucohydrolase, EC 3.2.1.21
   beta-D-Glucosyl-2-coumarinate + H2O <=> 2-Coumarinate + beta-D-Glucose  (cytosol)
   Genes: noa:BKM31_32915 or lacy:A4V08_36015 or lua:D4A81_11510 or lua:D4A81_01985 or lua:D4A81_01975 or now:GBF35_11770 or blg:BIL_19840
Subsystem: Phenylpropanoid biosynthesis

1. ATP:molybdopterin adenylyltransferase, EC 2.7.7.75
   Molybdopterin + ATP <=> 5'-O-{[({[(5aR,8R,9aR)-2-amino-4-oxo-6-sulfanyl-7-sulfido-3,5,5a,8,9a,10-hexahydro-4H-pyrano[3,2-g]pteridin-8-yl]methoxy}phosphinato)oxy]phosphinato}adenosine + PPi  (cytosol)
   Genes: lua:D4A81_10525
2. Adenylyl-Molybdopterin:Molybdate Molybdate Transferase (Amp-Forming), EC 2.10.1.1
   Molybdate + H+ + 5'-O-{[({[(5aR,8R,9aR)-2-amino-4-oxo-6-sulfanyl-7-sulfido-3,5,5a,8,9a,10-hexahydro-4H-pyrano[3,2-g]pteridin-8-yl]methoxy}phosphinato)oxy]phosphinato}adenosine <=> Mo-molybdopterin + H2O + AMP  (cytosol)
   Genes: iva:Isova_2221 or aai:AARI_04680
Subsystem: molybdenum cofactor biosynthesis

1. GDPmannose:dolichyl-phosphate O-beta-D-mannosyltransferase, EC 2.4.1.83
   GDP-mannose + Dolichyl phosphate + H+ <=> Dolichyl phosphate D-mannose + GDP  (cytosol)
   Genes: epo:Epro_0400 or rpa:RPA4057 or lrs:PX52LOC_07270 or fnu:FN1094
Subsystem: N-Glycan biosynthesis

1. 3-Ketolactose Hydrolase, EC 3.2.1.23
   3-Ketolactose + H2O <=> 3-Keto-beta-D-galactose + beta-D-Glucose  (cytosol)
   Genes: lua:D4A81_00940 or lua:D4A81_00075 or lua:D4A81_07410
Subsystem: lactose degradation II

1. Carbonic acid hydro-lyase, EC 4.2.1.1
   H+ + H2CO3 <=> H2O + CO2  (cytosol)
   Genes: shi:Shel_09780 or alg:AQULUS_11450
Subsystem: cyanate degradation

1. Alcohol:Nad+ Oxidoreductase, EC 1.1.1.1
   (2-Naphthyl)methanol + NAD <=> 2-Naphthaldehyde + NADH + H+  (cytosol)
   Genes: hpk:Hprae_1189 or sbu:SpiBuddy_2716 or lua:D4A81_10750
2. 1-Hydroxymethylnaphthalene:Nad+ Oxidoreductase, EC 1.1.1.1
   1-Naphthalenemethanol + NAD <=> 1-Naphthaldehyde + NADH + H+  (cytosol)
   Genes: hpk:Hprae_1189 or sbu:SpiBuddy_2716 or lua:D4A81_10750
Subsystem: Naphthalene degradation

1. 3,4-Dihydroxyphenylglycolaldehyde Reductase, EC 1.1.1.1
   3,4-Dihydroxymandelaldehyde + NADH + H+ <=> 3,4-Dihydroxyphenylethyleneglycol + NAD  (cytosol)
   Genes: hpk:Hprae_1189 or sbu:SpiBuddy_2716 or lua:D4A81_10750
2. 4-Hydroxyphenylpyruvate:oxygen oxidoreductase (decarboxylating), EC 1.2.3.13
   2 p-hydroxyphenylpyruvate + O2 => 2 4-Hydroxyphenylacetate + 2 CO2  (cytosol)
Subsystem: Tyrosine metabolism

1. rxn11510, EC 2.7.1.-, 2.7.1.218
   fructoselysine + ATP <=> Fructoselysine 6-phosphate + ADP + H+  (cytosol)
   Genes: blab:EYS05_04870
Subsystem: fructoselysine and psicoselysine degradation

1. Nadh-Dependent Fumarate Reductase, EC 1.3.1.6
   NAD + Succinate <=> NADH + H+ + Fumarate  (cytosol)
   Genes: aae:aq_835
2. rxn40099_c
   CoA + CO + 5-Methyltetrahydrofolate => Acetyl-CoA + H+ + Tetrahydrofolate  (cytosol)
Subsystem: Carbon fixation pathways in prokaryotes

1. ALAR, EC 5.1.1.1
   L-Alanine <=> D-Alanine  (cytosol)
   Genes: lua:D4A81_06315
2. ALAALAr, EC 6.3.2.4
   2 D-Alanine + ATP => Ala-Ala + ADP + Phosphate + H+  (cytosol)
   Genes: lua:D4A81_12320
Subsystem: D-Alanine metabolism

1. Succinyl-Coa:Acetoacetate Coa-Transferase, EC 2.8.3.5
   Acetoacetate + Succinyl-CoA <=> Succinate + Acetoacetyl-CoA  (cytosol)
   Genes: bfv:C628_06315
2. Acetyl-Coa:Acetoacetyl-Coa C-Acetyltransferase (Thioester-Hydrolysing, Carboxymethyl-Forming), EC 2.3.3.10, 4.1.3.5
   H2O + Acetyl-CoA + Acetoacetyl-CoA => CoA + H+ + HMG-CoA  (cytosol)
Subsystem: Synthesis and degradation of ketone bodies

1. 4-Carboxymuconolactone carboxy-lyase, EC 4.1.1.44
   4-Carboxymuconolactone + H+ => 3-oxoadipate-enol-lactone + CO2  (cytosol)
   Genes: rto:RTO_28030
2. (S)-3-Hydroxybutanoyl-CoA:NADP+ oxidoreductase, EC 1.1.1.157
   NADPH + H+ + Acetoacetyl-CoA <=> NADP + (S)-3-Hydroxybutyryl-CoA  (cytosol)
   Genes: lua:D4A81_11720
Subsystem: Benzoate degradation

1. Glutathione: 15-HPETE oxidoreductase, EC 1.11.1.9
   15(S)-HPETE + 2 GSH => 15(S)-HETE + H2O + Oxidized glutathione  (cytosol)
   Genes: rbu:PG1C_00285 or lua:D4A81_12085 or bfi:CIY_08370
2. Glutathione: 5-HPETE oxidoreductase, EC 1.11.1.9
   5(S)-HPETE + 2 GSH => 5-HETE + H2O + Oxidized glutathione  (cytosol)
   Genes: rbu:PG1C_00285 or lua:D4A81_12085 or bfi:CIY_08370
Subsystem: Arachidonic acid metabolism

1. Atp:3'-Dephospho-Coa 5-Triphosphoribosyltransferase, EC 2.4.2.52, 2.7.8.25
   ATP + Dephospho-CoA <=> 2'-(5''-triphosphoribosyl)-3'-dephospho-CoA + Adenine  (cytosol)
   Genes: auh:AWM75_07060
Subsystem: citrate lyase activation

1. epsilon-Caprolactone lactonohydrolase, EC 3.1.1.-, 3.1.1.17
   2-Oxepanone + H2O => 6-Hydroxyhexanoate + H+  (cytosol)
   Genes: lmoi:VV02_16325
Subsystem: Caprolactam degradation

1. rxn04476
   dTDP-3-amino-2,3,6-trideoxy-D-threo-hexopyranos-4-ulose + S-Adenosyl-L-methionine => dTDP-3-amino-2,3,6-trideoxy-C-methyl-D-erythro-hexopyranos-4-ulose + S-Adenosyl-homocysteine + H+  (cytosol)
   Genes: kab:B7C62_31165
Subsystem: Biosynthesis of vancomycin group antibiotics

1. Acrylamidase, EC 3.5.1.4
   Acrylamide + H2O => Acrylate + NH3  (cytosol)
   Genes: fbt:D770_25305 or vei:Veis_0353 or lbw:C3V36_01925 or lagg:B0E33_10030
Subsystem: Styrene degradation

1. rxn07573, EC 1.1.1.-
   3-Oxostearoyl-CoA + NADPH + H+ <=> 3-Hydroxystearoyl-CoA + NADP  (cytosol)
   Genes: dwd:DSCW_59060 or lua:D4A81_07115 or lua:D4A81_11660
Subsystem: Biosynthesis of unsaturated fatty acids

1. (E)-cinnamoyl-CoA:(R)-phenyllactate CoA-transferase, EC 2.8.3.17
   (E)-Cinnamoyl-CoA + PLCT <=> (R)-Phenyllactyl-CoA + (E)-Cinnamate + H+  (cytosol)
   Genes: piv:NCTC13079_00074 or cby:CLM_3725
Subsystem: Tropane, piperidine and pyridine alkaloid biosynthesis

1. (R)-Prunasin beta-D-glucohydrolase, EC 3.2.1.118
   H2O + (R)-Prunasin <=> Mandelonitrile + ALPHA-D-GLUCOSE  (cytosol)
   Genes: noa:BKM31_32915 or lacy:A4V08_36015 or lua:D4A81_11510 or lua:D4A81_01985 or lua:D4A81_01975 or now:GBF35_11770 or blg:BIL_19840
2. amygdalin beta-glucosidase, EC 3.2.1.117
   (R)-Prunasin + ALPHA-D-GLUCOSE <=> (R)-Amygdalin + H2O  (cytosol)
   Genes: noa:BKM31_32915 or lacy:A4V08_36015 or lua:D4A81_11510 or lua:D4A81_01985 or lua:D4A81_01975 or now:GBF35_11770 or blg:BIL_19840
Subsystem: Cyanoamino acid metabolism

1. FMNH2:NAD+ oxidoreductase, EC 1.5.1.-, 1.5.1.29, 1.5.1.39
   NAD + FMNH2 <=> NADH + FMN + H+  (cytosol)
   Genes: mpi:Mpet_2012
2. FMN reductase, EC 1.5.1.-, 1.5.1.29, 1.5.1.38
   NADPH + FMN + H+ <=> NADP + FMNH2  (cytosol)
   Genes: mpi:Mpet_2012 or lpak:GDS87_02280
Subsystem: Butirosin and neomycin biosynthesis

1. R09354
   Plicamycin => 4'-keto-mithramycin + 2 H+  (cytosol)
   Genes: ag:CAK50787
Subsystem: Biosynthesis of type II polyketide products

1. N-Acetyl-D-galactosaminyl-(N-acetylneuraminyl)-D-galactosyl-D- glucosylceramide N-acetylhexosaminohydrolase, EC 3.2.1.52
   GM2 + H2O <=> N-Acetyl-beta-D-galactosamine + GM3  (cytosol)
   Genes: pmuc:ING2E5A_2261
Subsystem: Glycosphingolipid biosynthesis - ganglio series

1. Plasmanylcholine 2-acylhydrolase, EC 3.1.1.4
   1-Radyl-2-acyl-sn-glycero-3-phosphocholine + H2O <=> 1-Alkyl-sn-glycero-3-phosphocholine + Carboxylic acid + H+  (cytosol)
   Genes: bdf:WI26_28305
2. Plasmenylethanolamine 2-acylhydrolase, EC 3.1.1.4
   Plasmenylethanolamine + H2O <=> 1-Alkenylglycerophosphoethanolamine + Carboxylic acid + H+  (cytosol)
   Genes: bdf:WI26_28305
Subsystem: Ether lipid metabolism

1. dTDP-4-amino-4,6-dideoxy-D-glucose:2-oxoglutarate aminotransferase, EC 2.6.1.33
   dTDP-4-amino-4,6-dideoxy-D-glucose + 2-Oxoglutarate <=> L-Glutamate + dTDP-4-oxo-6-deoxy-D-glucose  (cytosol)
   Genes: hav:AT03_13955
Subsystem: Polyketide sugar unit biosynthesis

1. Phosphoenolpyruvate:glycerone phosphotransferase, EC 2.7.1.121
   Phosphoenolpyruvate + Glycerone => Pyruvate + Glycerone-phosphate  (cytosol)
   Genes: lxl:KDY119_01360 or arca:HC352_05765
Subsystem: glycerol degradation V

1. acetyl-CoA:demethylphosphinothricin N-acetyltransferase, EC 2.3.1.-, 2.3.1.183
   Demethylphosphinothricin + Acetyl-CoA <=> N-Adpt + CoA + H+  (cytosol)
   Genes: sco:SCO3203
Subsystem: Phosphonate and phosphinate metabolism

1. Estrone 3-sulfate sulfohydrolase, EC 3.1.6.1, 3.1.6.2
   Estrone 3-sulfate + H2O => Estrone + Sulfate + H+  (cytosol)
   Genes: vir:X953_15095
Subsystem: Steroid hormone biosynthesis

1. 1-deoxy-1-imino-D-erythrose 4-phosphate synthase, EC 2.2.1.1
   Aminofructose 6-phosphate + ribose-5-phosphate <=> Iminoerythrose 4-phosphate + Sedoheptulose7-phosphate  (cytosol)
   Genes: lua:D4A81_07695
Subsystem: Biosynthesis of ansamycins

1. R09259
   3,5,7,9,11,13,15-Heptaoxo-hexadecanoyl-[acp] <=> 7,9,12-Octaketide intermediate 1  (cytosol)
   Genes: svi:Svir_33710
Subsystem: Biosynthesis of type II polyketide backbone

1. (S)-3-Hydroxybutanoyl-CoA:NADP+ oxidoreductase, EC 1.1.1.157, 1.1.1.36
   3-Hydroxybutanoyl-CoA + NADP <=> NADPH + H+ + Acetoacetyl-CoA  (cytosol)
   Genes: lua:D4A81_11720
Subsystem: acetyl-CoA fermentation to butanoate II

1. S-Methyl-5'-Thioadenosine Amidohydrolase, EC 3.5.4.31
   H2O + H+ + 5-Methylthioadenosine <=> 5'-Deoxy-5'-methylthioinosine + NH3  (cytosol)
   Genes: barc:AOA65_0827
Subsystem: S-methyl-5'-thioadenosine degradation III

1. O3-Acetyl-L-serine acetate-lyase (adding hydrogen sulfide), EC 2.5.1.47
   O-Acetyl-L-serine + Selenide <=> Acetate + Selenocysteine  (cytosol)
   Genes: lua:D4A81_07930
Subsystem: superpathway of seleno-compound metabolism

1. Chloroacetic acid halidohydrolase, EC 3.8.1.2, 3.8.1.3
   H2O + Chloroacetic acid <=> Cl- + H+ + Glycolate  (cytosol)
   Genes: hhd:HBHAL_1980
Subsystem: Chlorocyclohexane and chlorobenzene degradation

1. phosphomevalonate decarboxylase
   5-phosphomevalonate + H+ => Isopentenyl phosphate + H2O + CO2  (cytosol)
Subsystem: mevalonate pathway II (archaea)

1. Udp-N-Acetyl-D-Mannosamine:N-Acetyl-Beta-D-Glucosaminyldiphosphoundecaprenol Beta-1,4-N-Acetylmannosaminyltransferase, EC 2.4.1.187
   Undecaprenyl diphospho N-acetyl-glucosamine + UDP-N-acetyl-D-mannosamine <=> N-Acetyl-beta-D-mannosaminyl-1,4-N-acetyl-D- glucosaminyldiphosphoundecaprenol + UDP  (cytosol)
Subsystem: poly(ribitol phosphate) wall teichoic acid biosynthesis I (B. subtilis)

1. RXN-9458.ce
   2 Fe2+ [extracellular] <=> 2 Fe2+ [cytosol]
Subsystem: iron reduction and absorption

1. Udp-N-Acetyl-D-Glucosamine:Undecaprenyl-Phosphate N-Acetyl-D-Glucosamine Phosphotransferase, EC 2.7.8.33
   UDP-N-acetylglucosamine + Undecaprenylphosphate <=> UMP + Undecaprenyl diphospho N-acetyl-glucosamine  (cytosol)
Subsystem: enterobacterial common antigen biosynthesis

1. Farnesyl Diphosphate:Isopentenyl Diphosphate Farnesyl Cistransferase, EC 2.5.1.-
   Isopentenyldiphosphate + Farnesyldiphosphate => trans,trans,cis-Geranylgeranyl diphosphate + PPi + H+  (cytosol)
Subsystem: rubber biosynthesis

1. rxn41427_c, EC 2.8.1.m
   2 Reduced-ferredoxins + 3 H+ + H2S + L-Aspartate4-semialdehyde <=> 2 Oxidized-ferredoxins + H2O + Homocysteine  (cytosol)
Subsystem: L-methionine biosynthesis IV (archaea)

1. Trans-Rxn0-239.Cp
   Nitrite [extracellular] + Nitrate [extracellular] <=> Nitrate [cytosol] + Nitrite [cytosol]
Subsystem: nitrate reduction I (denitrification)

1. aryl-ester hydrolase, EC 3.1.1.-, 3.1.1.2
   4-Hydroxyphenylacetate + H2O <=> Acetate + Quinol  (cytosol)
Subsystem: Bisphenol degradation

1. L-Aspartate-4-Semialdehyde Hydro-Lyase (Adding Pyruvate And Cyclizing), EC 4.2.1.52
   Pyruvate + L-Aspartate4-semialdehyde => Dihydrodipicolinate + 2 H2O + H+  (cytosol)
Subsystem: L-lysine biosynthesis I

1. rxn46348_c, EC 1.3.1.101
   (2S)-2,3-bis{[(3R,7R,11R)-3,7,11,15-tetramethylhexadecyl]oxy}propyl phosphate + 8 NAD(P)+ <=> 8 H+ + 2,3-Bis-O-(geranylgeranyl)glycerol 1-phosphate + 8 NADH-P-OR-NOP  (cytosol)
2. rxn45744_c
   16 Oxidized-ferredoxins + (2S)-2,3-bis{[(3R,7R,11R)-3,7,11,15-tetramethylhexadecyl]oxy}propyl phosphate <=> 16 H+ + 2,3-Bis-O-(geranylgeranyl)glycerol 1-phosphate + 16 Reduced-ferredoxins  (cytosol)
Subsystem: archaetidylserine and archaetidylethanolamine biosynthesis

1. MALONYL-ACPDECARBOX-RXN, EC 2.3.1.-, 2.3.1.41, 4.1.1.-
   Malonyl-acyl-carrierprotein- <=> CO2 + Acetyl-ACP  (cytosol)
Subsystem: superpathway of fatty acid biosynthesis initiation (E. coli)

1. Geranyl-Diphosphate Diphosphate-Lyase [Cyclizing, (-)-Endo-Fenchol-Forming], EC 4.2.3.10
   H2O + Geranyldiphosphate <=> Fenchyl alcohol + PPi + H+  (cytosol)
Subsystem: Monoterpenoid biosynthesis

1. benzene-1,4-diol synthase, EC 3.5.4.-
   H2O + H+ + p-Aminophenol <=> NH3 + Quinol  (cytosol)
Subsystem: 4-aminophenol degradation

1. NITROGENASE-RXN, EC 1.18.6.1
   16 H2O + 16 ATP + N2 + 8 Reduced-ferredoxins <=> 16 ADP + 16 Phosphate + 2 NH3 + 6 H+ + H2 + 8 Oxidized-ferredoxins  (cytosol)
Subsystem: nitrogen fixation I (ferredoxin)